Psychrobacter_sp_S18_bc14_testmultiplegenomes (TheMEMOLab/SalmonMicrobialGenomeAtlas_SMGA): Fatty acid synthesis
Organism: an organism or community that the file does not name
91 reactions and 37 genes.

- 10-methyl-3-hydroxy-dodecanoyl-ACP → 10-methyl-trans-dodec-2-enoyl-ACP + H2O in the cytosol. 10-methyl-3-hydroxy-dodecanoyl-ACP hydro-lyase, encoded by Psychrobacter_sp._S18_bc14__testmultiplegenomes.RAST.CDS.1323.
- 10-methyl-trans-dodec-2-enoyl-ACP + H+ + NADH → 10-methyl-dodecanoyl-ACP + NAD+ in the cytosol. 10-methyl-trans-dodec-2-enoyl-ACPNAD+ oxidoreductase (A-specific), encoded by Psychrobacter_sp._S18_bc14__testmultiplegenomes.RAST.CDS.509.
- 11-methyl-3-hydroxy-dodecanoyl-ACP → 11-methyl-trans-dodec-2-enoyl-ACP + H2O in the cytosol. 11-methyl-3-hydroxy-dodecanoyl-ACP hydro-lyase, encoded by Psychrobacter_sp._S18_bc14__testmultiplegenomes.RAST.CDS.1323.
- 11-methyl-trans-dodec-2-enoyl-ACP + H+ + NADH → 11-methyl-dodecanoyl-ACP + NAD+ in the cytosol. 11-methyl-trans-dodec-2-enoyl-ACPNAD+ oxidoreductase (A-specific), encoded by Psychrobacter_sp._S18_bc14__testmultiplegenomes.RAST.CDS.509.
- (R)-3-hydroxy-cis-dodec-5-enoyl-[acyl-carrier protein] → H2O + trans-3-cis-5-dodecenoyl-[acyl-carrier protein] in the cytosol. 3-hydroxyacyl-[acyl-carrier-protein] dehydratase (n-C12:1) (EC 4.2.1.61), encoded by Psychrobacter_sp._S18_bc14__testmultiplegenomes.RAST.CDS.1323.
- (R)-3-hydroxy-cis-myristol-7-eoyl-[acyl-carrier protein] → H2O + trans-3-cis-7-myristoleoyl-[acyl-carrier protein] in the cytosol. 3-hydroxyacyl-[acyl-carrier-protein] dehydratase (n-C14:1) (EC 4.2.1.61), encoded by Psychrobacter_sp._S18_bc14__testmultiplegenomes.RAST.CDS.1323.
- 14-methyl-3-hydroxy-hexa-decanoyl-ACP → 14-methyl-trans-hexa-dec-2-enoyl-ACP + H2O in the cytosol. 14-methyl-3-hydroxy-hexa-decanoyl-ACP hydro-lyase, encoded by Psychrobacter_sp._S18_bc14__testmultiplegenomes.RAST.CDS.1323.
- 14-methyl-trans-hexa-dec-2-enoyl-ACP + H+ + NADH → 14-methyl-hexa-decanoyl-ACP + NAD+ in the cytosol. 14-methyl-trans-hexa-dec-2-enoyl-ACPNAD+ oxidoreductase (A-specific), encoded by Psychrobacter_sp._S18_bc14__testmultiplegenomes.RAST.CDS.509.
- 15-methyl-3-hydroxy-hexa-decanoyl-ACP → 15-methyl-trans-hexa-dec-2-enoyl-ACP + H2O in the cytosol. 15-methyl-3-hydroxy-hexa-decanoyl-ACP hydro-lyase, encoded by Psychrobacter_sp._S18_bc14__testmultiplegenomes.RAST.CDS.1323.
- 15-methyl-trans-hexa-dec-2-enoyl-ACP + H+ + NADH → 15-methyl-hexa-decanoyl-ACP + NAD+ in the cytosol. 15-methyl-trans-hexa-dec-2-enoyl-ACPNAD+ oxidoreductase (A-specific), encoded by Psychrobacter_sp._S18_bc14__testmultiplegenomes.RAST.CDS.509.
- 4-methyl-3-hydroxy-hexanoyl-ACP → 4-methyl-trans-hex-2-enoyl-ACP + H2O in the cytosol. 4-methyl-3-hydroxy-hexanoyl-ACP hydro-lyase, encoded by Psychrobacter_sp._S18_bc14__testmultiplegenomes.RAST.CDS.1323.
- 4-methyl-trans-hex-2-enoyl-ACP + H+ + NADH → 4-methyl-hexanoyl-ACP + NAD+ in the cytosol. 4-methyl-trans-hex-2-enoyl-ACPNAD+ oxidoreductase (A-specific), encoded by Psychrobacter_sp._S18_bc14__testmultiplegenomes.RAST.CDS.509.
- 5-methyl-3-hydroxy-hexanoyl-ACP → 5-methyl-trans-hex-2-enoyl-ACP + H2O in the cytosol. 5-methyl-3-hydroxy-hexanoyl-ACP hydro-lyase, encoded by Psychrobacter_sp._S18_bc14__testmultiplegenomes.RAST.CDS.1323.
- 5-methyl-trans-hex-2-enoyl-ACP + H+ + NADH → 5-methyl-hexanoyl-ACP + NAD+ in the cytosol. 5-methyl-trans-hex-2-enoyl-ACPNAD+ oxidoreductase (A-specific), encoded by Psychrobacter_sp._S18_bc14__testmultiplegenomes.RAST.CDS.509.
- 7-methyl-3-hydroxy-octanoyl-ACP → 7-methyl-trans-oct-2-enoyl-ACP + H2O in the cytosol. 7-methyl-3-hydroxy-octanoyl-ACP hydro-lyase, encoded by Psychrobacter_sp._S18_bc14__testmultiplegenomes.RAST.CDS.1323.
- 7-methyl-trans-oct-2-enoyl-ACP + H+ + NADH → 7-methyl-octanoyl-ACP + NAD+ in the cytosol. 7-methyl-trans-oct-2-enoyl-ACPNAD+ oxidoreductase (A-specific), encoded by Psychrobacter_sp._S18_bc14__testmultiplegenomes.RAST.CDS.509.
- FAD + Hexanoyl-CoA (n-C6:0CoA) ⇌ FADH2 + trans-Hex-2-enoyl-CoA in the cytosol. acyl-CoA dehydrogenase (hexanoyl-CoA) (EC 1.3.99.3), encoded by (Psychrobacter_sp._S18_bc14__testmultiplegenomes.RAST.CDS.1815 or Psychrobacter_sp._S18_bc14__testmultiplegenomes.RAST.CDS.248 or Psychrobacter_sp._S18_bc14__testmultiplegenomes.RAST.CDS.246 or Psychrobacter_sp._S18_bc14__testmultiplegenomes.RAST.CDS.3402 or Psychrobacter_sp._S18_bc14__testmultiplegenomes.RAST.CDS.776 or Psychrobacter_sp._S18_bc14__testmultiplegenomes.RAST.CDS.1816 or Psychrobacter_sp._S18_bc14__testmultiplegenomes.RAST.CDS.775 or Psychrobacter_sp._S18_bc14__testmultiplegenomes.RAST.CDS.2575 or Psychrobacter_sp._S18_bc14__testmultiplegenomes.RAST.CDS.247 or Psychrobacter_sp._S18_bc14__testmultiplegenomes.RAST.CDS.2375) or (Psychrobacter_sp._S18_bc14__testmultiplegenomes.RAST.CDS.464 or Psychrobacter_sp._S18_bc14__testmultiplegenomes.RAST.CDS.465).
- (S)-3-Hydroxyhexanoyl-CoA ⇌ H2O + trans-Hex-2-enoyl-CoA in the cytosol. 3-hydroxyacyl-CoA dehydratase (3-hydroxyhexanoyl-CoA) (EC 4.2.1.17, 4.2.1.74), encoded by (Psychrobacter_sp._S18_bc14__testmultiplegenomes.RAST.CDS.376 or Psychrobacter_sp._S18_bc14__testmultiplegenomes.RAST.CDS.375) or (Psychrobacter_sp._S18_bc14__testmultiplegenomes.RAST.CDS.2336 or Psychrobacter_sp._S18_bc14__testmultiplegenomes.RAST.CDS.1960 or Psychrobacter_sp._S18_bc14__testmultiplegenomes.RAST.CDS.1959 or Psychrobacter_sp._S18_bc14__testmultiplegenomes.RAST.CDS.2930 or Psychrobacter_sp._S18_bc14__testmultiplegenomes.RAST.CDS.39 or Psychrobacter_sp._S18_bc14__testmultiplegenomes.RAST.CDS.250).
- FAD + Octanoyl-CoA (n-C8:0CoA) ⇌ FADH2 + trans-Oct-2-enoyl-CoA in the cytosol. acyl-CoA dehydrogenase (octanoyl-CoA) (EC 1.3.3.6, 1.3.8.7, 1.3.8.8), encoded by Psychrobacter_sp._S18_bc14__testmultiplegenomes.RAST.CDS.775 or Psychrobacter_sp._S18_bc14__testmultiplegenomes.RAST.CDS.2575 or Psychrobacter_sp._S18_bc14__testmultiplegenomes.RAST.CDS.1816 or Psychrobacter_sp._S18_bc14__testmultiplegenomes.RAST.CDS.776 or Psychrobacter_sp._S18_bc14__testmultiplegenomes.RAST.CDS.2375 or Psychrobacter_sp._S18_bc14__testmultiplegenomes.RAST.CDS.247 or Psychrobacter_sp._S18_bc14__testmultiplegenomes.RAST.CDS.248 or Psychrobacter_sp._S18_bc14__testmultiplegenomes.RAST.CDS.1815 or Psychrobacter_sp._S18_bc14__testmultiplegenomes.RAST.CDS.3402 or Psychrobacter_sp._S18_bc14__testmultiplegenomes.RAST.CDS.246.
- (S)-3-Hydroxyoctanoyl-CoA ⇌ H2O + trans-Oct-2-enoyl-CoA in the cytosol. 3-hydroxyacyl-CoA dehydratase (3-hydroxyoctanoyl-CoA) (EC 4.2.1.17, 4.2.1.74), encoded by (Psychrobacter_sp._S18_bc14__testmultiplegenomes.RAST.CDS.39 or Psychrobacter_sp._S18_bc14__testmultiplegenomes.RAST.CDS.250 or Psychrobacter_sp._S18_bc14__testmultiplegenomes.RAST.CDS.2336 or Psychrobacter_sp._S18_bc14__testmultiplegenomes.RAST.CDS.1960 or Psychrobacter_sp._S18_bc14__testmultiplegenomes.RAST.CDS.1959 or Psychrobacter_sp._S18_bc14__testmultiplegenomes.RAST.CDS.2930) or (Psychrobacter_sp._S18_bc14__testmultiplegenomes.RAST.CDS.376 or Psychrobacter_sp._S18_bc14__testmultiplegenomes.RAST.CDS.375).
- Decanoyl-CoA (n-C10:0CoA) + FAD ⇌ trans-Dec-2-enoyl-CoA + FADH2 in the cytosol. acyl-CoA dehydrogenase (decanoyl-CoA) (EC 1.3.99.3), encoded by Psychrobacter_sp._S18_bc14__testmultiplegenomes.RAST.CDS.2575 or Psychrobacter_sp._S18_bc14__testmultiplegenomes.RAST.CDS.775 or Psychrobacter_sp._S18_bc14__testmultiplegenomes.RAST.CDS.1816 or Psychrobacter_sp._S18_bc14__testmultiplegenomes.RAST.CDS.776 or Psychrobacter_sp._S18_bc14__testmultiplegenomes.RAST.CDS.2375 or Psychrobacter_sp._S18_bc14__testmultiplegenomes.RAST.CDS.247 or Psychrobacter_sp._S18_bc14__testmultiplegenomes.RAST.CDS.248 or Psychrobacter_sp._S18_bc14__testmultiplegenomes.RAST.CDS.1815 or Psychrobacter_sp._S18_bc14__testmultiplegenomes.RAST.CDS.3402 or Psychrobacter_sp._S18_bc14__testmultiplegenomes.RAST.CDS.246.
- (S)-3-Hydroxydecanoyl-CoA ⇌ trans-Dec-2-enoyl-CoA + H2O in the cytosol. 3-hydroxyacyl-CoA dehydratase (3-hydroxydecanoyl-CoA) (EC 4.2.1.17, 4.2.1.74), encoded by (Psychrobacter_sp._S18_bc14__testmultiplegenomes.RAST.CDS.250 or Psychrobacter_sp._S18_bc14__testmultiplegenomes.RAST.CDS.39 or Psychrobacter_sp._S18_bc14__testmultiplegenomes.RAST.CDS.1959 or Psychrobacter_sp._S18_bc14__testmultiplegenomes.RAST.CDS.1960 or Psychrobacter_sp._S18_bc14__testmultiplegenomes.RAST.CDS.2336 or Psychrobacter_sp._S18_bc14__testmultiplegenomes.RAST.CDS.2930) or (Psychrobacter_sp._S18_bc14__testmultiplegenomes.RAST.CDS.376 or Psychrobacter_sp._S18_bc14__testmultiplegenomes.RAST.CDS.375).
- Dodecanoyl-CoA (n-C12:0CoA) + FAD ⇌ trans-Dodec-2-enoyl-CoA + FADH2 in the cytosol. acyl-CoA dehydrogenase (dodecanoyl-CoA) (EC 1.3.3.6, 1.3.8.7, 1.3.8.8), encoded by Psychrobacter_sp._S18_bc14__testmultiplegenomes.RAST.CDS.248 or Psychrobacter_sp._S18_bc14__testmultiplegenomes.RAST.CDS.1815 or Psychrobacter_sp._S18_bc14__testmultiplegenomes.RAST.CDS.3402 or Psychrobacter_sp._S18_bc14__testmultiplegenomes.RAST.CDS.246 or Psychrobacter_sp._S18_bc14__testmultiplegenomes.RAST.CDS.775 or Psychrobacter_sp._S18_bc14__testmultiplegenomes.RAST.CDS.2575 or Psychrobacter_sp._S18_bc14__testmultiplegenomes.RAST.CDS.1816 or Psychrobacter_sp._S18_bc14__testmultiplegenomes.RAST.CDS.776 or Psychrobacter_sp._S18_bc14__testmultiplegenomes.RAST.CDS.2375 or Psychrobacter_sp._S18_bc14__testmultiplegenomes.RAST.CDS.247.
- (S)-3-Hydroxydodecanoyl-CoA ⇌ trans-Dodec-2-enoyl-CoA + H2O in the cytosol. 3-hydroxyacyl-CoA dehydratase (3-hydroxydodecanoyl-CoA) (EC 4.2.1.17, 4.2.1.74), encoded by (Psychrobacter_sp._S18_bc14__testmultiplegenomes.RAST.CDS.250 or Psychrobacter_sp._S18_bc14__testmultiplegenomes.RAST.CDS.39 or Psychrobacter_sp._S18_bc14__testmultiplegenomes.RAST.CDS.1960 or Psychrobacter_sp._S18_bc14__testmultiplegenomes.RAST.CDS.2336 or Psychrobacter_sp._S18_bc14__testmultiplegenomes.RAST.CDS.1959 or Psychrobacter_sp._S18_bc14__testmultiplegenomes.RAST.CDS.2930) or (Psychrobacter_sp._S18_bc14__testmultiplegenomes.RAST.CDS.376 or Psychrobacter_sp._S18_bc14__testmultiplegenomes.RAST.CDS.375).
- H+ + NADH + trans-Dec-2-enoyl-[acyl-carrier protein] → Decanoyl-ACP (n-C10:0ACP) + NAD+ in the cytosol. enoyl-[acyl-carrier-protein] reductase (NADH) (n-C10:0) (EC 2.3.1.-), encoded by Psychrobacter_sp._S18_bc14__testmultiplegenomes.RAST.CDS.509.
- Decanoyl-ACP (n-C10:0ACP) + H+ + Malonyl-[acyl-carrier protein] → 3-Oxododecanoyl-[acyl-carrier protein] + acyl carrier protein + CO2 in the cytosol. 3-oxoacyl-[acyl-carrier-protein] synthase (n-C12:0) (EC 2.3.1.86), encoded by Psychrobacter_sp._S18_bc14__testmultiplegenomes.RAST.CDS.1906 or Psychrobacter_sp._S18_bc14__testmultiplegenomes.RAST.CDS.2020.
- 3-Oxododecanoyl-[acyl-carrier protein] + H+ + NADPH ⇌ (R)-3-Hydroxydodecanoyl-[acyl-carrier protein] + NADP+ in the cytosol. 3-oxoacyl-[acyl-carrier-protein] reductase (n-C12:0) (EC 1.1.1.100, 2.3.1.-, 2.3.1.85), encoded by Psychrobacter_sp._S18_bc14__testmultiplegenomes.RAST.CDS.3157 or Psychrobacter_sp._S18_bc14__testmultiplegenomes.RAST.CDS.3156.
- (R)-3-Hydroxydodecanoyl-[acyl-carrier protein] → H2O + trans-Dodec-2-enoyl-[acyl-carrier protein] in the cytosol. 3-hydroxyacyl-[acyl-carrier-protein] dehydratase (n-C12:0) (EC 2.3.1.-, 2.3.1.85, 2.3.1.86), encoded by Psychrobacter_sp._S18_bc14__testmultiplegenomes.RAST.CDS.1323.
- H+ + NADH + trans-Dodec-2-enoyl-[acyl-carrier protein] → Dodecanoyl-ACP (n-C12:0ACP) + NAD+ in the cytosol. enoyl-[acyl-carrier-protein] reductase (NADH) (n-C12:0) (EC 2.3.1.-), encoded by Psychrobacter_sp._S18_bc14__testmultiplegenomes.RAST.CDS.509.
- Dodecanoyl-ACP (n-C12:0ACP) + H+ + Malonyl-[acyl-carrier protein] → 3-Oxotetradecanoyl-[acyl-carrier protein] + acyl carrier protein + CO2 in the cytosol. 3-oxoacyl-[acyl-carrier-protein] synthase (n-C14:0) (EC 2.3.1.86), encoded by Psychrobacter_sp._S18_bc14__testmultiplegenomes.RAST.CDS.1906 or Psychrobacter_sp._S18_bc14__testmultiplegenomes.RAST.CDS.2020.
- 3-Oxotetradecanoyl-[acyl-carrier protein] + H+ + NADPH ⇌ (R)-3-Hydroxytetradecanoyl-[acyl-carrier protein] + NADP+ in the cytosol. 3-oxoacyl-[acyl-carrier-protein] reductase (n-C14:0) (EC 1.1.1.100, 2.3.1.-, 2.3.1.85), encoded by Psychrobacter_sp._S18_bc14__testmultiplegenomes.RAST.CDS.3157 or Psychrobacter_sp._S18_bc14__testmultiplegenomes.RAST.CDS.3156.
- acyl carrier protein + ATP + tetradecenoate (n-C14:1) → AMP + Diphosphate + cis-tetradec-7-enoyl-[acyl-carrier protein] (n-C14:1) in the cytosol. acyl-[acyl-carrier-protein] synthetase  (n-C14:1) (EC 6.2.1.20), encoded by Psychrobacter_sp._S18_bc14__testmultiplegenomes.RAST.CDS.3158.
- acyl carrier protein + ATP + Hexadecenoate (n-C16:1) → AMP + cis-hexadec-9-enoyl-[acyl-carrier protein] (n-C16:1) + Diphosphate in the cytosol. acyl-[acyl-carrier-protein] synthetase  (n-C16:1), encoded by Psychrobacter_sp._S18_bc14__testmultiplegenomes.RAST.CDS.3158.
- acyl carrier protein + ATP + laurate → AMP + Dodecanoyl-ACP (n-C12:0ACP) + Diphosphate in the cytosol. acyl-[acyl-carrier-protein] synthetase  (n-C12:0) (EC 6.2.1.), encoded by Psychrobacter_sp._S18_bc14__testmultiplegenomes.RAST.CDS.3158.
- acyl carrier protein + ATP + Decanoate (n-C10:0) → AMP + Decanoyl-ACP (n-C10:0ACP) + Diphosphate in the cytosol. acyl-[acyl-carrier-protein] synthetase  (n-C10:0) (EC 6.2.1.20), encoded by Psychrobacter_sp._S18_bc14__testmultiplegenomes.RAST.CDS.3158.
- 10-methyl-trans-undec-2-enoyl-ACP + H+ + NADH → 10-methyl-undecanoyl-ACP + NAD+ in the cytosol. 10-methyl-trans-undec-2-enoyl-ACPNAD+ oxidoreductase (A-specific), encoded by Psychrobacter_sp._S18_bc14__testmultiplegenomes.RAST.CDS.509.
- 12-methyl-trans-tridec-2-enoyl-ACP + H+ + NADH → 12-methyl-tridecanoyl-ACP + NAD+ in the cytosol. 12-methyl-trans-tridec-2-enoyl-ACPNAD+ oxidoreductase (A-specific), encoded by Psychrobacter_sp._S18_bc14__testmultiplegenomes.RAST.CDS.509.
- 12-methyl-trans-tetra-dec-2-enoyl-ACP + H+ + NADH → 12-methyl-tetra-decanoyl-ACP + NAD+ in the cytosol. 12-methyl-trans-tetra-dec-2-enoyl-ACPNAD+ oxidoreductase (A-specific), encoded by Psychrobacter_sp._S18_bc14__testmultiplegenomes.RAST.CDS.509.
- 13-methyl-trans-tetra-dec-2-enoyl-ACP + H+ + NADH → 13-methyl-tetra-decanoyl-ACP + NAD+ in the cytosol. 13-methyl-trans-tetra-dec-2-enoyl-ACPNAD+ oxidoreductase (A-specific), encoded by Psychrobacter_sp._S18_bc14__testmultiplegenomes.RAST.CDS.509.
- H+ + NADH + trans-Tetradec-2-enoyl-[acyl-carrier protein] → Myristoyl-ACP (n-C14:0ACP) + NAD+ in the cytosol. enoyl-[acyl-carrier-protein] reductase (NADH) (n-C14:0) (EC 2.3.1.-), encoded by Psychrobacter_sp._S18_bc14__testmultiplegenomes.RAST.CDS.509.
- H+ + Malonyl-[acyl-carrier protein] + Myristoyl-ACP (n-C14:0ACP) → 3-Oxohexadecanoyl-[acyl-carrier protein] + acyl carrier protein + CO2 in the cytosol. 3-oxoacyl-[acyl-carrier-protein] synthase (n-C16:0) (EC 2.3.1.86), encoded by Psychrobacter_sp._S18_bc14__testmultiplegenomes.RAST.CDS.1906 or Psychrobacter_sp._S18_bc14__testmultiplegenomes.RAST.CDS.2020.
- 3-Oxohexadecanoyl-[acyl-carrier protein] + H+ + NADPH ⇌ R-3-hydroxypalmitoyl-[acyl-carrier protein] + NADP+ in the cytosol. 3-oxoacyl-[acyl-carrier-protein] reductase (n-C16:0) (EC 1.1.1.100, 2.3.1.-, 2.3.1.85), encoded by Psychrobacter_sp._S18_bc14__testmultiplegenomes.RAST.CDS.3157 or Psychrobacter_sp._S18_bc14__testmultiplegenomes.RAST.CDS.3156.
- R-3-hydroxypalmitoyl-[acyl-carrier protein] → H2O + trans-Hexadec-2-enoyl-[acyl-carrier protein] in the cytosol. 3-hydroxyacyl-[acyl-carrier-protein] dehydratase (n-C16:0) (EC 2.3.1.-, 2.3.1.85, 2.3.1.86), encoded by Psychrobacter_sp._S18_bc14__testmultiplegenomes.RAST.CDS.1323.
- H+ + NADH + trans-Hexadec-2-enoyl-[acyl-carrier protein] → NAD+ + Palmitoyl-ACP (n-C16:0ACP) in the cytosol. enoyl-[acyl-carrier-protein] reductase (NADH) (n-C16:0) (EC 1.3.1.9), encoded by Psychrobacter_sp._S18_bc14__testmultiplegenomes.RAST.CDS.509.
- H+ + Malonyl-[acyl-carrier protein] + Palmitoyl-ACP (n-C16:0ACP) → 3-Oxooctadecanoyl-[acyl-carrier protein] + acyl carrier protein + CO2 in the cytosol. 3-oxoacyl-[acyl-carrier-protein] synthase (n-C18:0) (EC 2.3.1.41), encoded by Psychrobacter_sp._S18_bc14__testmultiplegenomes.RAST.CDS.1906 or Psychrobacter_sp._S18_bc14__testmultiplegenomes.RAST.CDS.2020.
- 3-Oxooctadecanoyl-[acyl-carrier protein] + H+ + NADPH ⇌ (R)-3-Hydroxyoctadecanoyl-[acyl-carrier protein] + NADP+ in the cytosol. 3-oxoacyl-[acyl-carrier-protein] reductase (n-C18:0) (EC 1.1.1.100), encoded by Psychrobacter_sp._S18_bc14__testmultiplegenomes.RAST.CDS.3156 or Psychrobacter_sp._S18_bc14__testmultiplegenomes.RAST.CDS.3157.
- (R)-3-Hydroxyoctadecanoyl-[acyl-carrier protein] → H2O + trans-octadec-2-enoyl-[acyl-carrier protein] in the cytosol. 3-hydroxyacyl-[acyl-carrier-protein] dehydratase (n-C18:0) (EC 2.3.1.-, 4.2.1.-, 4.2.1.61), encoded by Psychrobacter_sp._S18_bc14__testmultiplegenomes.RAST.CDS.1323.
- H+ + NADH + trans-octadec-2-enoyl-[acyl-carrier protein] → NAD+ + Octadecanoyl-ACP (n-C18:0ACP) in the cytosol. enoyl-[acyl-carrier-protein] reductase (NADH) (n-C18:0) (EC 1.3.1.9), encoded by Psychrobacter_sp._S18_bc14__testmultiplegenomes.RAST.CDS.509.
- 14-methyl-trans-pentadec-2-enoyl-ACP + H+ + NADH → 14-methyl-pentadecanoyl-ACP + NAD+ in the cytosol. 14-methyl-trans-pentadec-2-enoyl-ACPNAD+ oxidoreductase (A-specific), encoded by Psychrobacter_sp._S18_bc14__testmultiplegenomes.RAST.CDS.509.
- 4-methyl-trans-pent-2-enoyl-ACP + H+ + NADH → 4-methyl-pentanoyl-ACP + NAD+ in the cytosol. 4-methyl-trans-pent-2-enoyl-ACPNAD+ oxidoreductase (A-specific), encoded by Psychrobacter_sp._S18_bc14__testmultiplegenomes.RAST.CDS.509.
- 6-methyl-trans-hept-2-enoyl-ACP + H+ + NADH → 6-methyl-heptanoyl-ACP + NAD+ in the cytosol. 6-methyl-trans-hept-2-enoyl-ACPNAD+ oxidoreductase (A-specific), encoded by Psychrobacter_sp._S18_bc14__testmultiplegenomes.RAST.CDS.509.
- 6-methyl-trans-oct-2-enoyl-ACP + H+ + NADH → 6-methyl-octanoyl-ACP + NAD+ in the cytosol. 6-methyl-trans-oct-2-enoyl-ACPNAD+ oxidoreductase (A-specific), encoded by Psychrobacter_sp._S18_bc14__testmultiplegenomes.RAST.CDS.509.
- 8-methyl-trans-dec-2-enoyl-ACP + H+ + NADH → 8-methyl-decanoyl-ACP + NAD+ in the cytosol. 8-methyl-trans-dec-2-enoyl-ACPNAD+ oxidoreductase (A-specific), encoded by Psychrobacter_sp._S18_bc14__testmultiplegenomes.RAST.CDS.509.
- 8-methyl-trans-non-2-enoyl-ACP + H+ + NADH → 8-methyl-nonanoyl-ACP + NAD+ in the cytosol. 8-methyl-trans-non-2-enoyl-ACPNAD+ oxidoreductase (A-specific), encoded by Psychrobacter_sp._S18_bc14__testmultiplegenomes.RAST.CDS.509.
- 9-methyl-trans-dec-2-enoyl-ACP + H+ + NADH → 9-methyl-decanoyl-ACP + NAD+ in the cytosol. 9-methyl-trans-dec-2-enoyl-ACPNAD+ oxidoreductase (A-specific), encoded by Psychrobacter_sp._S18_bc14__testmultiplegenomes.RAST.CDS.509.
- 2-Methylprop-2-enoyl-CoA + H2O → (S)-3-Hydroxyisobutyryl-CoA in the cytosol. 3-hydroxyacyl-CoA dehydratase (3-hydroxyisobutyryl-CoA) (EC 4.2.1.17), encoded by Psychrobacter_sp._S18_bc14__testmultiplegenomes.RAST.CDS.250 or Psychrobacter_sp._S18_bc14__testmultiplegenomes.RAST.CDS.39 or Psychrobacter_sp._S18_bc14__testmultiplegenomes.RAST.CDS.1960 or Psychrobacter_sp._S18_bc14__testmultiplegenomes.RAST.CDS.1959 or Psychrobacter_sp._S18_bc14__testmultiplegenomes.RAST.CDS.2336 or Psychrobacter_sp._S18_bc14__testmultiplegenomes.RAST.CDS.2930.
- (S)-3-Hydroxytetradecanoyl-CoA ⇌ H2O + trans-Tetradec-2-enoyl-CoA in the cytosol. 3-hydroxyacyl-CoA dehydratase (3-hydroxytetradecanoyl-CoA) (EC 4.2.1.17, 4.2.1.74), encoded by (Psychrobacter_sp._S18_bc14__testmultiplegenomes.RAST.CDS.39 or Psychrobacter_sp._S18_bc14__testmultiplegenomes.RAST.CDS.250 or Psychrobacter_sp._S18_bc14__testmultiplegenomes.RAST.CDS.2930 or Psychrobacter_sp._S18_bc14__testmultiplegenomes.RAST.CDS.1960 or Psychrobacter_sp._S18_bc14__testmultiplegenomes.RAST.CDS.1959 or Psychrobacter_sp._S18_bc14__testmultiplegenomes.RAST.CDS.2336) or (Psychrobacter_sp._S18_bc14__testmultiplegenomes.RAST.CDS.376 or Psychrobacter_sp._S18_bc14__testmultiplegenomes.RAST.CDS.375).
- FAD + Tetradecanoyl-CoA (n-C14:0CoA) ⇌ FADH2 + trans-Tetradec-2-enoyl-CoA in the cytosol. acyl-CoA dehydrogenase (tetradecanoyl-CoA) (EC 1.3.3.6, 1.3.8.7, 1.3.8.8), encoded by Psychrobacter_sp._S18_bc14__testmultiplegenomes.RAST.CDS.246 or Psychrobacter_sp._S18_bc14__testmultiplegenomes.RAST.CDS.3402 or Psychrobacter_sp._S18_bc14__testmultiplegenomes.RAST.CDS.1815 or Psychrobacter_sp._S18_bc14__testmultiplegenomes.RAST.CDS.248 or Psychrobacter_sp._S18_bc14__testmultiplegenomes.RAST.CDS.247 or Psychrobacter_sp._S18_bc14__testmultiplegenomes.RAST.CDS.2375 or Psychrobacter_sp._S18_bc14__testmultiplegenomes.RAST.CDS.776 or Psychrobacter_sp._S18_bc14__testmultiplegenomes.RAST.CDS.1816 or Psychrobacter_sp._S18_bc14__testmultiplegenomes.RAST.CDS.775 or Psychrobacter_sp._S18_bc14__testmultiplegenomes.RAST.CDS.2575.
- (S)-3-Hydroxyhexadecanoyl-CoA ⇌ H2O + trans-Hexadec-2-enoyl-CoA in the cytosol. 3-hydroxyacyl-CoA dehydratase (3-hydroxyhexadecanoyl-CoA) (EC 4.2.1.17, 4.2.1.74), encoded by (Psychrobacter_sp._S18_bc14__testmultiplegenomes.RAST.CDS.39 or Psychrobacter_sp._S18_bc14__testmultiplegenomes.RAST.CDS.250 or Psychrobacter_sp._S18_bc14__testmultiplegenomes.RAST.CDS.2930 or Psychrobacter_sp._S18_bc14__testmultiplegenomes.RAST.CDS.1960 or Psychrobacter_sp._S18_bc14__testmultiplegenomes.RAST.CDS.2336 or Psychrobacter_sp._S18_bc14__testmultiplegenomes.RAST.CDS.1959) or (Psychrobacter_sp._S18_bc14__testmultiplegenomes.RAST.CDS.376 or Psychrobacter_sp._S18_bc14__testmultiplegenomes.RAST.CDS.375).
- FAD + Palmitoyl-CoA (n-C16:0CoA) ⇌ FADH2 + trans-Hexadec-2-enoyl-CoA in the cytosol. acyl-CoA dehydrogenase (hexadecanoyl-CoA) (EC 1.3.3.6, 1.3.8.7, 1.3.8.8), encoded by Psychrobacter_sp._S18_bc14__testmultiplegenomes.RAST.CDS.1815 or Psychrobacter_sp._S18_bc14__testmultiplegenomes.RAST.CDS.248 or Psychrobacter_sp._S18_bc14__testmultiplegenomes.RAST.CDS.246 or Psychrobacter_sp._S18_bc14__testmultiplegenomes.RAST.CDS.3402 or Psychrobacter_sp._S18_bc14__testmultiplegenomes.RAST.CDS.1816 or Psychrobacter_sp._S18_bc14__testmultiplegenomes.RAST.CDS.776 or Psychrobacter_sp._S18_bc14__testmultiplegenomes.RAST.CDS.2575 or Psychrobacter_sp._S18_bc14__testmultiplegenomes.RAST.CDS.775 or Psychrobacter_sp._S18_bc14__testmultiplegenomes.RAST.CDS.2375 or Psychrobacter_sp._S18_bc14__testmultiplegenomes.RAST.CDS.247.
- 2-methylcrotonoyl-CoA(4-) + H2O ⇌ (2S,3S)-3-hydroxy-2-methylbutanoyl-CoA(4-) in the cytosol. 2-Methylprop-2-enoyl-CoA (2-Methylbut-2-enoyl-CoA), encoded by (Psychrobacter_sp._S18_bc14__testmultiplegenomes.RAST.CDS.3391 or Psychrobacter_sp._S18_bc14__testmultiplegenomes.RAST.CDS.3390) or (Psychrobacter_sp._S18_bc14__testmultiplegenomes.RAST.CDS.2930 or Psychrobacter_sp._S18_bc14__testmultiplegenomes.RAST.CDS.2336 or Psychrobacter_sp._S18_bc14__testmultiplegenomes.RAST.CDS.1960 or Psychrobacter_sp._S18_bc14__testmultiplegenomes.RAST.CDS.1959 or Psychrobacter_sp._S18_bc14__testmultiplegenomes.RAST.CDS.39 or Psychrobacter_sp._S18_bc14__testmultiplegenomes.RAST.CDS.250).
- (2S,3S)-3-hydroxy-2-methylbutanoyl-CoA(4-) + NAD+ ⇌ 2-methylacetoacetyl-CoA(4-) + H+ + NADH in the cytosol. 3-hydroxyacyl-CoA dehydrogenase (2-Methylacetoacetyl-CoA) (EC 1.1.1.178, 1.1.1.35), encoded by (Psychrobacter_sp._S18_bc14__testmultiplegenomes.RAST.CDS.3391 or Psychrobacter_sp._S18_bc14__testmultiplegenomes.RAST.CDS.1959 or Psychrobacter_sp._S18_bc14__testmultiplegenomes.RAST.CDS.1960 or Psychrobacter_sp._S18_bc14__testmultiplegenomes.RAST.CDS.3390 or Psychrobacter_sp._S18_bc14__testmultiplegenomes.RAST.CDS.250) and (Psychrobacter_sp._S18_bc14__testmultiplegenomes.RAST.CDS.3390 or Psychrobacter_sp._S18_bc14__testmultiplegenomes.RAST.CDS.3391).
- ATP + CoA + tetradecanoate (n-C14:0) → AMP + Diphosphate + Tetradecanoyl-CoA (n-C14:0CoA) in the cytosol. Fatty-Acid- Coenzyme A Ligase (Tetradecanoate), encoded by Psychrobacter_sp._S18_bc14__testmultiplegenomes.RAST.CDS.767 or Psychrobacter_sp._S18_bc14__testmultiplegenomes.RAST.CDS.770 or Psychrobacter_sp._S18_bc14__testmultiplegenomes.RAST.CDS.768 or Psychrobacter_sp._S18_bc14__testmultiplegenomes.RAST.CDS.2620 or Psychrobacter_sp._S18_bc14__testmultiplegenomes.RAST.CDS.769 or Psychrobacter_sp._S18_bc14__testmultiplegenomes.RAST.CDS.1858 or Psychrobacter_sp._S18_bc14__testmultiplegenomes.RAST.CDS.1857 or Psychrobacter_sp._S18_bc14__testmultiplegenomes.RAST.CDS.3395.
- ATP + CoA + Hexadecanoate (n-C16:0) → AMP + Palmitoyl-CoA (n-C16:0CoA) + Diphosphate in the cytosol. C160 Fatty Acid Activation, encoded by Psychrobacter_sp._S18_bc14__testmultiplegenomes.RAST.CDS.769 or Psychrobacter_sp._S18_bc14__testmultiplegenomes.RAST.CDS.1858 or Psychrobacter_sp._S18_bc14__testmultiplegenomes.RAST.CDS.1857 or Psychrobacter_sp._S18_bc14__testmultiplegenomes.RAST.CDS.3395 or Psychrobacter_sp._S18_bc14__testmultiplegenomes.RAST.CDS.767 or Psychrobacter_sp._S18_bc14__testmultiplegenomes.RAST.CDS.2620 or Psychrobacter_sp._S18_bc14__testmultiplegenomes.RAST.CDS.768 or Psychrobacter_sp._S18_bc14__testmultiplegenomes.RAST.CDS.770.
- ATP + CoA + Hexadecenoate (n-C16:1) ⇌ AMP + Hexadecenoyl-CoA (n-C16:1CoA) + Diphosphate in the cytosol. Fatty-Acid- Coenzyme A Ligase (Hexadecenoate), encoded by Psychrobacter_sp._S18_bc14__testmultiplegenomes.RAST.CDS.768 or Psychrobacter_sp._S18_bc14__testmultiplegenomes.RAST.CDS.2620 or Psychrobacter_sp._S18_bc14__testmultiplegenomes.RAST.CDS.770 or Psychrobacter_sp._S18_bc14__testmultiplegenomes.RAST.CDS.767 or Psychrobacter_sp._S18_bc14__testmultiplegenomes.RAST.CDS.3395 or Psychrobacter_sp._S18_bc14__testmultiplegenomes.RAST.CDS.1857 or Psychrobacter_sp._S18_bc14__testmultiplegenomes.RAST.CDS.1858 or Psychrobacter_sp._S18_bc14__testmultiplegenomes.RAST.CDS.769.
- ATP + CoA + octadecanoate (n-C18:0) → AMP + Diphosphate + Stearoyl-CoA (n-C18:0CoA) in the cytosol. C180 Fatty Acid Activation, encoded by Psychrobacter_sp._S18_bc14__testmultiplegenomes.RAST.CDS.768 or Psychrobacter_sp._S18_bc14__testmultiplegenomes.RAST.CDS.770 or Psychrobacter_sp._S18_bc14__testmultiplegenomes.RAST.CDS.2620 or Psychrobacter_sp._S18_bc14__testmultiplegenomes.RAST.CDS.767 or Psychrobacter_sp._S18_bc14__testmultiplegenomes.RAST.CDS.3395 or Psychrobacter_sp._S18_bc14__testmultiplegenomes.RAST.CDS.1857 or Psychrobacter_sp._S18_bc14__testmultiplegenomes.RAST.CDS.1858 or Psychrobacter_sp._S18_bc14__testmultiplegenomes.RAST.CDS.769.
- ATP + CoA + octadecenoate (n-C18:1) → AMP + Octadecenoyl-CoA (n-C18:1CoA) + Diphosphate in the cytosol. C181 Fatty Acid Activation, encoded by Psychrobacter_sp._S18_bc14__testmultiplegenomes.RAST.CDS.768 or Psychrobacter_sp._S18_bc14__testmultiplegenomes.RAST.CDS.2620 or Psychrobacter_sp._S18_bc14__testmultiplegenomes.RAST.CDS.770 or Psychrobacter_sp._S18_bc14__testmultiplegenomes.RAST.CDS.767 or Psychrobacter_sp._S18_bc14__testmultiplegenomes.RAST.CDS.1857 or Psychrobacter_sp._S18_bc14__testmultiplegenomes.RAST.CDS.3395 or Psychrobacter_sp._S18_bc14__testmultiplegenomes.RAST.CDS.769 or Psychrobacter_sp._S18_bc14__testmultiplegenomes.RAST.CDS.1858.
- ATP + CoA + Fatty acid (Anteiso-C15:0) ⇌ fa4coa,Anteiso-C15:0 CoA Anteisopentadecanoyl-CoA + AMP + Diphosphate in the cytosol. fatty-acid--CoA ligase (ANTEISO15), encoded by Psychrobacter_sp._S18_bc14__testmultiplegenomes.RAST.CDS.769 or Psychrobacter_sp._S18_bc14__testmultiplegenomes.RAST.CDS.1858 or Psychrobacter_sp._S18_bc14__testmultiplegenomes.RAST.CDS.1857 or Psychrobacter_sp._S18_bc14__testmultiplegenomes.RAST.CDS.3395 or Psychrobacter_sp._S18_bc14__testmultiplegenomes.RAST.CDS.767 or Psychrobacter_sp._S18_bc14__testmultiplegenomes.RAST.CDS.768 or Psychrobacter_sp._S18_bc14__testmultiplegenomes.RAST.CDS.2620 or Psychrobacter_sp._S18_bc14__testmultiplegenomes.RAST.CDS.770.
- ATP + CoA + Fatty acid (Anteiso-C17:0) ⇌ fa12coa,Anteiso-C17:0 CoA Anteisoheptadecanoyl-CoA + AMP + Diphosphate in the cytosol. fatty-acid--CoA ligase (ANTEISO17), encoded by Psychrobacter_sp._S18_bc14__testmultiplegenomes.RAST.CDS.767 or Psychrobacter_sp._S18_bc14__testmultiplegenomes.RAST.CDS.768 or Psychrobacter_sp._S18_bc14__testmultiplegenomes.RAST.CDS.2620 or Psychrobacter_sp._S18_bc14__testmultiplegenomes.RAST.CDS.770 or Psychrobacter_sp._S18_bc14__testmultiplegenomes.RAST.CDS.769 or Psychrobacter_sp._S18_bc14__testmultiplegenomes.RAST.CDS.1858 or Psychrobacter_sp._S18_bc14__testmultiplegenomes.RAST.CDS.1857 or Psychrobacter_sp._S18_bc14__testmultiplegenomes.RAST.CDS.3395.
- ATP + CoA + Fatty acid (Iso-C14:0) ⇌ AMP + fa1coa,Iso-C14:0 CoA Isotetradecanoyl-CoA + Diphosphate in the cytosol. fatty-acid--CoA ligase (ISO14), encoded by Psychrobacter_sp._S18_bc14__testmultiplegenomes.RAST.CDS.1858 or Psychrobacter_sp._S18_bc14__testmultiplegenomes.RAST.CDS.769 or Psychrobacter_sp._S18_bc14__testmultiplegenomes.RAST.CDS.3395 or Psychrobacter_sp._S18_bc14__testmultiplegenomes.RAST.CDS.1857 or Psychrobacter_sp._S18_bc14__testmultiplegenomes.RAST.CDS.767 or Psychrobacter_sp._S18_bc14__testmultiplegenomes.RAST.CDS.2620 or Psychrobacter_sp._S18_bc14__testmultiplegenomes.RAST.CDS.768 or Psychrobacter_sp._S18_bc14__testmultiplegenomes.RAST.CDS.770.
- ATP + CoA + Fatty acid (Iso-C15:0) ⇌ AMP + fa3coa,Iso-C15:0 CoA Isopentadecanoyl-CoA + Diphosphate in the cytosol. fatty-acid--CoA ligase (ISO15), encoded by Psychrobacter_sp._S18_bc14__testmultiplegenomes.RAST.CDS.3395 or Psychrobacter_sp._S18_bc14__testmultiplegenomes.RAST.CDS.1857 or Psychrobacter_sp._S18_bc14__testmultiplegenomes.RAST.CDS.1858 or Psychrobacter_sp._S18_bc14__testmultiplegenomes.RAST.CDS.769 or Psychrobacter_sp._S18_bc14__testmultiplegenomes.RAST.CDS.768 or Psychrobacter_sp._S18_bc14__testmultiplegenomes.RAST.CDS.2620 or Psychrobacter_sp._S18_bc14__testmultiplegenomes.RAST.CDS.770 or Psychrobacter_sp._S18_bc14__testmultiplegenomes.RAST.CDS.767.
- ATP + CoA + Fatty acid (iso-C16:0) ⇌ AMP + fa6coa,Iso-C16:0 CoA Isohexadecanoyl-CoA + Diphosphate in the cytosol. fatty-acid--CoA ligase (ISO16), encoded by Psychrobacter_sp._S18_bc14__testmultiplegenomes.RAST.CDS.1857 or Psychrobacter_sp._S18_bc14__testmultiplegenomes.RAST.CDS.3395 or Psychrobacter_sp._S18_bc14__testmultiplegenomes.RAST.CDS.769 or Psychrobacter_sp._S18_bc14__testmultiplegenomes.RAST.CDS.1858 or Psychrobacter_sp._S18_bc14__testmultiplegenomes.RAST.CDS.770 or Psychrobacter_sp._S18_bc14__testmultiplegenomes.RAST.CDS.768 or Psychrobacter_sp._S18_bc14__testmultiplegenomes.RAST.CDS.2620 or Psychrobacter_sp._S18_bc14__testmultiplegenomes.RAST.CDS.767.
- ATP + CoA + Fatty acid (Iso-C17:0) ⇌ AMP + fa11coa, Iso-C17:0 CoA Isoheptadecanoyl-CoA + Diphosphate in the cytosol. fatty-acid--CoA ligase (ISO17), encoded by Psychrobacter_sp._S18_bc14__testmultiplegenomes.RAST.CDS.769 or Psychrobacter_sp._S18_bc14__testmultiplegenomes.RAST.CDS.1858 or Psychrobacter_sp._S18_bc14__testmultiplegenomes.RAST.CDS.1857 or Psychrobacter_sp._S18_bc14__testmultiplegenomes.RAST.CDS.3395 or Psychrobacter_sp._S18_bc14__testmultiplegenomes.RAST.CDS.767 or Psychrobacter_sp._S18_bc14__testmultiplegenomes.RAST.CDS.768 or Psychrobacter_sp._S18_bc14__testmultiplegenomes.RAST.CDS.770 or Psychrobacter_sp._S18_bc14__testmultiplegenomes.RAST.CDS.2620.
- Acetoacetyl-CoA + H+ + NADH ⇌ (S)-3-hydroxybutanoyl-CoA(4-) + NAD+ in the cytosol. 3-hydroxyacyl-CoA dehydrogenase (acetoacetyl-CoA) (EC 1.1.1.35), encoded by (Psychrobacter_sp._S18_bc14__testmultiplegenomes.RAST.CDS.250 or Psychrobacter_sp._S18_bc14__testmultiplegenomes.RAST.CDS.3390 or Psychrobacter_sp._S18_bc14__testmultiplegenomes.RAST.CDS.1960 or Psychrobacter_sp._S18_bc14__testmultiplegenomes.RAST.CDS.1959 or Psychrobacter_sp._S18_bc14__testmultiplegenomes.RAST.CDS.3391) or (Psychrobacter_sp._S18_bc14__testmultiplegenomes.RAST.CDS.250 or Psychrobacter_sp._S18_bc14__testmultiplegenomes.RAST.CDS.39 or Psychrobacter_sp._S18_bc14__testmultiplegenomes.RAST.CDS.2336 or Psychrobacter_sp._S18_bc14__testmultiplegenomes.RAST.CDS.1960 or Psychrobacter_sp._S18_bc14__testmultiplegenomes.RAST.CDS.1959 or Psychrobacter_sp._S18_bc14__testmultiplegenomes.RAST.CDS.2930).
- (S)-3-hydroxybutanoyl-CoA(4-) ⇌ crotonoyl-CoA(4-) + H2O in the cytosol. 3-hydroxyacyl-CoA dehydratase (3-hydroxybutanoyl-CoA) (EC 4.2.1.150, 4.2.1.17, 4.2.1.55), encoded by (Psychrobacter_sp._S18_bc14__testmultiplegenomes.RAST.CDS.250 or Psychrobacter_sp._S18_bc14__testmultiplegenomes.RAST.CDS.39 or Psychrobacter_sp._S18_bc14__testmultiplegenomes.RAST.CDS.2930 or Psychrobacter_sp._S18_bc14__testmultiplegenomes.RAST.CDS.1959 or Psychrobacter_sp._S18_bc14__testmultiplegenomes.RAST.CDS.1960 or Psychrobacter_sp._S18_bc14__testmultiplegenomes.RAST.CDS.2336) or (Psychrobacter_sp._S18_bc14__testmultiplegenomes.RAST.CDS.375 or Psychrobacter_sp._S18_bc14__testmultiplegenomes.RAST.CDS.376).
- 3-Oxohexanoyl-CoA + H+ + NADH ⇌ (S)-3-Hydroxyhexanoyl-CoA + NAD+ in the cytosol. 3-hydroxyacyl-CoA dehydrogenase (3-oxohexanoyl-CoA) (EC 1.1.1.211, 1.1.1.35), encoded by Psychrobacter_sp._S18_bc14__testmultiplegenomes.RAST.CDS.3391 or Psychrobacter_sp._S18_bc14__testmultiplegenomes.RAST.CDS.1959 or Psychrobacter_sp._S18_bc14__testmultiplegenomes.RAST.CDS.1960 or Psychrobacter_sp._S18_bc14__testmultiplegenomes.RAST.CDS.3390 or Psychrobacter_sp._S18_bc14__testmultiplegenomes.RAST.CDS.250.
- (3S)-3-Hydroxyadipyl-CoA + NAD+ → H+ + NADH + 3-Oxoadipyl-CoA in the cytosol. 3-hydroxyadipyl-CoA dehydrogenase (NADH) (EC 1.1.1.157, 1.1.1.35), encoded by (Psychrobacter_sp._S18_bc14__testmultiplegenomes.RAST.CDS.3391 or Psychrobacter_sp._S18_bc14__testmultiplegenomes.RAST.CDS.1959 or Psychrobacter_sp._S18_bc14__testmultiplegenomes.RAST.CDS.1960 or Psychrobacter_sp._S18_bc14__testmultiplegenomes.RAST.CDS.3390 or Psychrobacter_sp._S18_bc14__testmultiplegenomes.RAST.CDS.250) and (Psychrobacter_sp._S18_bc14__testmultiplegenomes.RAST.CDS.3391 or Psychrobacter_sp._S18_bc14__testmultiplegenomes.RAST.CDS.3390).
- Acetyl-ACP + H+ + Malonyl-[acyl-carrier protein] → acyl carrier protein + Acetoacetyl-ACP + CO2 in the cytosol. beta-ketoacyl-ACP synthase (EC 2.3.1.-, 2.3.1.179, 2.3.1.180), encoded by Psychrobacter_sp._S18_bc14__testmultiplegenomes.RAST.CDS.1906 or Psychrobacter_sp._S18_bc14__testmultiplegenomes.RAST.CDS.2020.
- Acetoacetyl-ACP + H+ + NADPH ⇌ (3R)-3-Hydroxyacyl-[acyl-carrier protein] + NADP+ in the cytosol. 3-oxoacyl-[acyl-carrier-protein] reductase (n-C4:0) (EC 1.1.1.100), encoded by Psychrobacter_sp._S18_bc14__testmultiplegenomes.RAST.CDS.3157 or Psychrobacter_sp._S18_bc14__testmultiplegenomes.RAST.CDS.3156.
- (3R)-3-Hydroxyacyl-[acyl-carrier protein] → But-2-enoyl-[acyl-carrier protein] + H2O in the cytosol. 3-hydroxyacyl-[acyl-carrier-protein] dehydratase (n-C4:0) (EC 4.2.1.58), encoded by Psychrobacter_sp._S18_bc14__testmultiplegenomes.RAST.CDS.1323.
- But-2-enoyl-[acyl-carrier protein] + H+ + NADH → Butyryl-ACP (n-C4:0ACP) + NAD+ in the cytosol. enoyl-[acyl-carrier-protein] reductase (NADH) (n-C4:0) (EC 2.3.1.-), encoded by Psychrobacter_sp._S18_bc14__testmultiplegenomes.RAST.CDS.509.
- Butyryl-ACP (n-C4:0ACP) + H+ + Malonyl-[acyl-carrier protein] → 3-Oxohexanoyl-[acyl-carrier protein] + acyl carrier protein + CO2 in the cytosol. 3-oxoacyl-[acyl-carrier-protein] synthase (n-C6:0) (EC 2.3.1.86), encoded by Psychrobacter_sp._S18_bc14__testmultiplegenomes.RAST.CDS.1906 or Psychrobacter_sp._S18_bc14__testmultiplegenomes.RAST.CDS.2020.
- 3-Oxohexanoyl-[acyl-carrier protein] + H+ + NADPH ⇌ (R)-3-Hydroxyhexanoyl-[acyl-carrier protein] + NADP+ in the cytosol. 3-oxoacyl-[acyl-carrier-protein] reductase (n-C6:0) (EC 1.1.1.100, 2.3.1.-, 2.3.1.85), encoded by Psychrobacter_sp._S18_bc14__testmultiplegenomes.RAST.CDS.3157 or Psychrobacter_sp._S18_bc14__testmultiplegenomes.RAST.CDS.3156.
- (R)-3-Hydroxyhexanoyl-[acyl-carrier protein] → H2O + trans-Hex-2-enoyl-[acyl-carrier protein] in the cytosol. 3-hydroxyacyl-[acyl-carrier-protein] dehydratase (n-C6:0) (EC 2.3.1.-, 2.3.1.85, 2.3.1.86), encoded by Psychrobacter_sp._S18_bc14__testmultiplegenomes.RAST.CDS.1323.
- H+ + NADH + trans-Hex-2-enoyl-[acyl-carrier protein] → Hexanoyl-ACP (n-C6:0ACP) + NAD+ in the cytosol. enoyl-[acyl-carrier-protein] reductase (NADH) (n-C6:0) (EC 2.3.1.-), encoded by Psychrobacter_sp._S18_bc14__testmultiplegenomes.RAST.CDS.509.
- H+ + Hexanoyl-ACP (n-C6:0ACP) + Malonyl-[acyl-carrier protein] → 3-Oxooctanoyl-[acyl-carrier protein] + acyl carrier protein + CO2 in the cytosol. 3-oxoacyl-[acyl-carrier-protein] synthase (n-C8:0) (EC 2.3.1.86), encoded by Psychrobacter_sp._S18_bc14__testmultiplegenomes.RAST.CDS.1906 or Psychrobacter_sp._S18_bc14__testmultiplegenomes.RAST.CDS.2020.
- 3-Oxooctanoyl-[acyl-carrier protein] + H+ + NADPH ⇌ (R)-3-Hydroxyoctanoyl-[acyl-carrier protein] + NADP+ in the cytosol. 3-oxoacyl-[acyl-carrier-protein] reductase (n-C8:0) (EC 1.1.1.100, 2.3.1.-, 2.3.1.85), encoded by Psychrobacter_sp._S18_bc14__testmultiplegenomes.RAST.CDS.3157 or Psychrobacter_sp._S18_bc14__testmultiplegenomes.RAST.CDS.3156.
- (R)-3-Hydroxyoctanoyl-[acyl-carrier protein] → H2O + trans-Oct-2-enoyl-[acyl-carrier protein] in the cytosol. 3-hydroxyacyl-[acyl-carrier-protein] dehydratase (n-C8:0) (EC 2.3.1.-, 2.3.1.85, 2.3.1.86), encoded by Psychrobacter_sp._S18_bc14__testmultiplegenomes.RAST.CDS.1323.
- H+ + NADH + trans-Oct-2-enoyl-[acyl-carrier protein] → NAD+ + Octanoyl-ACP (n-C8:0ACP) in the cytosol. enoyl-[acyl-carrier-protein] reductase (NADH) (n-C8:0) (EC 2.3.1.-), encoded by Psychrobacter_sp._S18_bc14__testmultiplegenomes.RAST.CDS.509.
- H+ + Malonyl-[acyl-carrier protein] + Octanoyl-ACP (n-C8:0ACP) → 3-Oxodecanoyl-[acyl-carrier protein] + acyl carrier protein + CO2 in the cytosol. 3-oxoacyl-[acyl-carrier-protein] synthase (n-C10:0) (EC 2.3.1.86), encoded by Psychrobacter_sp._S18_bc14__testmultiplegenomes.RAST.CDS.1906 or Psychrobacter_sp._S18_bc14__testmultiplegenomes.RAST.CDS.2020.
- 3-Oxodecanoyl-[acyl-carrier protein] + H+ + NADPH ⇌ (R)-3-Hydroxydecanoyl-[acyl-carrier protein] + NADP+ in the cytosol. 3-oxoacyl-[acyl-carrier-protein] reductase (n-C10:0) (EC 1.1.1.100, 2.3.1.-, 2.3.1.85), encoded by Psychrobacter_sp._S18_bc14__testmultiplegenomes.RAST.CDS.3157 or Psychrobacter_sp._S18_bc14__testmultiplegenomes.RAST.CDS.3156.

Genes: Psychrobacter_sp._S18_bc14__testmultiplegenomes.RAST.CDS.1323, Psychrobacter_sp._S18_bc14__testmultiplegenomes.RAST.CDS.3157, Psychrobacter_sp._S18_bc14__testmultiplegenomes.RAST.CDS.3156, Psychrobacter_sp._S18_bc14__testmultiplegenomes.RAST.CDS.1906, Psychrobacter_sp._S18_bc14__testmultiplegenomes.RAST.CDS.2020, Psychrobacter_sp._S18_bc14__testmultiplegenomes.RAST.CDS.3158, Psychrobacter_sp._S18_bc14__testmultiplegenomes.RAST.CDS.1815, Psychrobacter_sp._S18_bc14__testmultiplegenomes.RAST.CDS.248, Psychrobacter_sp._S18_bc14__testmultiplegenomes.RAST.CDS.246, Psychrobacter_sp._S18_bc14__testmultiplegenomes.RAST.CDS.3402, Psychrobacter_sp._S18_bc14__testmultiplegenomes.RAST.CDS.776, Psychrobacter_sp._S18_bc14__testmultiplegenomes.RAST.CDS.1816, Psychrobacter_sp._S18_bc14__testmultiplegenomes.RAST.CDS.775, Psychrobacter_sp._S18_bc14__testmultiplegenomes.RAST.CDS.2575, Psychrobacter_sp._S18_bc14__testmultiplegenomes.RAST.CDS.247, Psychrobacter_sp._S18_bc14__testmultiplegenomes.RAST.CDS.2375, Psychrobacter_sp._S18_bc14__testmultiplegenomes.RAST.CDS.464, Psychrobacter_sp._S18_bc14__testmultiplegenomes.RAST.CDS.465, Psychrobacter_sp._S18_bc14__testmultiplegenomes.RAST.CDS.509, Psychrobacter_sp._S18_bc14__testmultiplegenomes.RAST.CDS.250, Psychrobacter_sp._S18_bc14__testmultiplegenomes.RAST.CDS.39, Psychrobacter_sp._S18_bc14__testmultiplegenomes.RAST.CDS.2930, Psychrobacter_sp._S18_bc14__testmultiplegenomes.RAST.CDS.1959, Psychrobacter_sp._S18_bc14__testmultiplegenomes.RAST.CDS.1960, Psychrobacter_sp._S18_bc14__testmultiplegenomes.RAST.CDS.2336, Psychrobacter_sp._S18_bc14__testmultiplegenomes.RAST.CDS.375, Psychrobacter_sp._S18_bc14__testmultiplegenomes.RAST.CDS.376, Psychrobacter_sp._S18_bc14__testmultiplegenomes.RAST.CDS.3391, Psychrobacter_sp._S18_bc14__testmultiplegenomes.RAST.CDS.3390, Psychrobacter_sp._S18_bc14__testmultiplegenomes.RAST.CDS.767, Psychrobacter_sp._S18_bc14__testmultiplegenomes.RAST.CDS.770, Psychrobacter_sp._S18_bc14__testmultiplegenomes.RAST.CDS.768, Psychrobacter_sp._S18_bc14__testmultiplegenomes.RAST.CDS.2620, Psychrobacter_sp._S18_bc14__testmultiplegenomes.RAST.CDS.769, Psychrobacter_sp._S18_bc14__testmultiplegenomes.RAST.CDS.1858, Psychrobacter_sp._S18_bc14__testmultiplegenomes.RAST.CDS.1857, Psychrobacter_sp._S18_bc14__testmultiplegenomes.RAST.CDS.3395